Porphyrin and chlorophyll metabolism in Pseudoflavonifractor capillosus ATCC 29799
Subsystem of Pseudoflavonifractor capillosus strain ATCC 29799 (cgj-tang/MAMBO_MCMC_run), a genome-scale metabolic model of Pseudoflavonifractor capillosus ATCC 29799. It holds 7 reactions and 7 genes.
The model file names no subsystems; reactions are grouped by the subsystem or pathway that their identifiers have in BiGG, VMH, KEGG or MetaCyc, so a group may be only a fragment of its pathway.

- ATP + Cob(I)yrinate a,c diamide + H+ → Adenosyl cobyrinate diamide + triphosphate(5-) in the cytosol. cob(I)yrinic acid a,c-diamide adenosyltransferase (EC 2.5.1.17), encoded by 0000000.0.peg.2098 [g129].
- S-Adenosyl-L-methionine + Precorrin 3B → S-Adenosyl-L-homocysteine + 3 H+ + Precorrin 4 in the cytosol. precorrin-3B C17-methyltransferase (EC 2.1.1.131), encoded by 0000000.0.peg.905 [g151].
- S-Adenosyl-L-methionine + Precorrin 4 → S-Adenosyl-L-homocysteine + H+ + Precorrin 5 in the cytosol. precorrin-4 C11-methyltransferase (EC 2.1.1.133), encoded by 0000000.0.peg.907 [g152].
- S-Adenosyl-L-methionine + dihydrosirohydrochlorin → S-Adenosyl-L-homocysteine + H+ + Precorrin 3 A in the cytosol. precorrin-2 C20-methyltransferase (EC 2.1.1.130), encoded by 0000000.0.peg.887 [g150].
- H+ + NADPH + Precorrin 6A → NADP+ + Precorrin 6B in the cytosol. precorrin-6A reductase (EC 1.3.1.54), encoded by 0000000.0.peg.904 [g155].
- 2 S-Adenosyl-L-methionine + Precorrin 6B → 2 S-Adenosyl-L-homocysteine + CO2 + 2 H+ + Precorrin 8 in the cytosol. precorrin-6Y C5,15-methyltransferase (decarboxylating) (EC 2.1.1.132), encoded by 0000000.0.peg.903 [g154] or 0000000.0.peg.903 [g154].
- 2 ATP + 2 L-glutamine + H2O + Hydrogenobyrinate → 2 ADP + 2 L-glutamate(1-) + H+ + Hydrogenobyrinate a,c diamide + Diphosphate in the cytosol. Hydrogenobyrinate  <=> Hydrogenobyrinate a,c diamide (EC 6.3.5.9, 6.3.5.11), encoded by 0000000.0.peg.902 [g166].